One subsystem of blankName (saracardoso/Metabolic_Models), a genome-scale metabolic model of Homo sapiens: 169 reactions and 205 genes (part 2 of 2).

83. MAR01160, EC 6.2.1.3
   5-oxo-12(R)-hydroxy-eicosa-(8E,10E,14Z)-trienoyl-CoA + AMP + PPi => 6,7-dihydro-5-oxo-LTB4 + ATP + CoA  (peroxisome)
   Genes: ACSL4 or ACSBG1 or ACSL3 or ACSBG2 or SLC27A2 or ACSL1 or ACSL6 or ACSL5 or MEIKIN
   Evidence: PMID 9784915
   MetaNetX MNXR103874 Closed in the default model.

84. MAR01161, EC 1.3.3.6
   5-oxo-12(R)-hydroxy-eicosa-(8E,10E,14Z)-trienoyl-CoA + O2 => 5-oxo-12(R)-hydroxy-eicosa-(2E,8E,10E,14Z)-tetraenoyl-CoA + H2O2  (mitochondria)
   Genes: ACOX3 or ACOX1
   Evidence: PMID 7649996
   MetaNetX MNXR103872

85. MAR01163, EC 4.2.1.17
   5-oxo-12(R)-hydroxy-eicosa-(2E,8E,10E,14Z)-tetraenoyl-CoA + H2O => 3(S),12(R)-dihydroxy-5-oxo-eicosa-(8E,10E,14Z)-trienoyl-CoA  (mitochondria)
   Genes: HADHA and EHHADH and ECHS1
   Evidence: PMID 7649996
   MetaNetX MNXR103876

86. MAR01165, EC 1.1.1.35, 1.1.1.211
   3(S),12(R)-dihydroxy-5-oxo-eicosa-(8E,10E,14Z)-trienoyl-CoA + NAD+ => 3,5-dioxo-12(R)-hydroxy-eicosa-(8E,10E,14Z)-trienoyl-CoA + H+ + NADH  (mitochondria)
   Genes: HSD17B10 and HADHA and HADH
   Evidence: PMID 7649996
   MetaNetX MNXR103877

87. MAR01167, EC 2.3.1.16, 1.1.1.211
   3,5-dioxo-12(R)-hydroxy-eicosa-(8E,10E,14Z)-trienoyl-CoA + CoA => 3-oxo-10(R)-hydroxy-octadeca-(6E,8E,12Z)-trienoyl-CoA + acetyl-CoA  (mitochondria)
   Genes: HADHA and HADHB and ACAA2
   Evidence: PMID 7649996
   MetaNetX MNXR103875

88. MAR01170, EC 3.1.2.2
   3-oxo-10(R)-hydroxy-octadeca-(6E,8E,12Z)-trienoyl-CoA + H2O => 3-oxo-10(R)-hydroxy-octadeca-(6E,8E,12Z)-trienoate + CoA + H+  (mitochondria)
   Genes: ACOT7 or ACOT2 or BAAT or ACOT4 or ACOT1 or ACOT6
   Evidence: PMID 11673457
   MetaNetX MNXR103878

89. MAR01162, EC 1.3.3.6
   5-oxo-12(R)-hydroxy-eicosa-(8E,10E,14Z)-trienoyl-CoA + O2 => 5-oxo-12(R)-hydroxy-eicosa-(2E,8E,10E,14Z)-tetraenoyl-CoA + H2O2  (peroxisome)
   Genes: ACOX3 or ACOX1
   Evidence: PMID 7649996
   MetaNetX MNXR103872

90. MAR01164, EC 4.2.1.17
   5-oxo-12(R)-hydroxy-eicosa-(2E,8E,10E,14Z)-tetraenoyl-CoA + H2O => 3(S),12(R)-dihydroxy-5-oxo-eicosa-(8E,10E,14Z)-trienoyl-CoA  (peroxisome)
   Genes: HADHA and EHHADH and ECI1 and ECI2
   Evidence: PMID 7649996
   MetaNetX MNXR103876

91. MAR01166, EC 1.1.1.35, 1.1.1.211
   3(S),12(R)-dihydroxy-5-oxo-eicosa-(8E,10E,14Z)-trienoyl-CoA + NAD+ => 3,5-dioxo-12(R)-hydroxy-eicosa-(8E,10E,14Z)-trienoyl-CoA + H+ + NADH  (peroxisome)
   Genes: ACAA1 and EHHADH and HSD17B4
   Evidence: PMID 7649996
   MetaNetX MNXR103877

92. MAR01168, EC 2.3.1.16
   3,5-dioxo-12(R)-hydroxy-eicosa-(8E,10E,14Z)-trienoyl-CoA + CoA => 3-oxo-10(R)-hydroxy-octadeca-(6E,8E,12Z)-trienoyl-CoA + acetyl-CoA  (peroxisome)
   Genes: ACAA1 and MYO5B
   Evidence: PMID 7649996
   MetaNetX MNXR103875

93. MAR01171, EC 3.1.2.2
   3-oxo-10(R)-hydroxy-octadeca-(6E,8E,12Z)-trienoyl-CoA + H2O => 3-oxo-10(R)-hydroxy-octadeca-(6E,8E,12Z)-trienoate + CoA + H+  (peroxisome)
   Genes: ACOT7 or ACOT2 or BAAT or ACOT4 or ACOT1 or ACOT6
   Evidence: PMID 11673457
   MetaNetX MNXR103878

94. MAR01186
   5-oxo-(6E)-12-epi-LTB4 <=> 5-oxo-12-HETE  (cytosol)
   Evidence: PMID 1326548, 7929234

95. MAR01190, EC 1.1.1.184
   5-oxo-(6E)-12-epi-LTB4 + H+ + NADPH <=> 6-trans-12-epi-LTB4 + NADP+  (cytosol)
   Genes: DHRS4 or CBR1 or CBR3
   Evidence: PMID 9694844

96. MAR01191, EC 1.1.1.184
   5-oxo-(6E)-12-epi-LTB4 + H+ + NADPH <=> 6-trans-12-epi-LTB4 + NADP+  (mitochondria)
   Genes: DHRS4 or CBR1 or CBR3
   Evidence: PMID 9694844

97. MAR01192, EC 1.1.1.184
   5-oxo-(6E)-12-epi-LTB4 + H+ + NADPH <=> 6-trans-12-epi-LTB4 + NADP+  (peroxisome)
   Genes: DHRS4 or CBR1 or CBR3
   Evidence: PMID 9694844

98. MAR01193, EC 1.14.14.1
   5-oxo-(6E)-12-epi-LTB4 + H+ + NADPH <=> 6,7-dihydro-5-oxo-12-epi-LTB4 + NADP+  (cytosol)
   Genes: CYP3A43 or CYP2D6 or CYP3A5 or CYP2C18 or CYP2E1 or CYP2J2 or CYP19A1 or CYP1B1 or CYP2C9 or CYP2C8 or CYP1A1 or CYP1A2 or CYP4B1 or CYP2U1 or CYP3A4 or CYP3A7 or CYP2C19 or CYP2S1 or CYP4F11 or CYP4Z1 or CYP4F12 or CYP4X1 or CYP4F8 or CYP2B6 or CYP2F1 or CYP2A13 or CYP2A7 or CYP2A6 or CYP3A7-CYP3A51P
   Evidence: PMID 9694844

99. MAR01197
   6,7-dihydro-12-epi-LTB4 + NADP+ <=> 6,7-dihydro-5-oxo-12-epi-LTB4 + H+ + NADPH  (cytosol)

100. MAR01200, EC 6.2.1.3
   5-oxo-12(S)-hydroxy-eicosa-(8E,10E,14Z)-trienoyl-CoA + AMP + PPi <=> 6,7-dihydro-5-oxo-12-epi-LTB4 + ATP + CoA  (cytosol)
   Genes: ACSL4 or ACSBG1 or ACSL3 or ACSBG2 or SLC27A2 or ACSL1 or ACSL6 or ACSL5 or MEIKIN
   Evidence: PMID 9784915
   MetaNetX MNXR103884

101. MAR01194, EC 1.14.14.1
   5-oxo-(6E)-12-epi-LTB4 + H+ + NADPH <=> 6,7-dihydro-5-oxo-12-epi-LTB4 + NADP+  (mitochondria)
   Genes: CYP3A43 or CYP2D6 or CYP3A5 or CYP2C18 or CYP2E1 or CYP2J2 or CYP19A1 or CYP1B1 or CYP2C9 or CYP2C8 or CYP1A1 or CYP1A2 or CYP4B1 or CYP2U1 or CYP3A4 or CYP3A7 or CYP2C19 or CYP2S1 or CYP4F11 or CYP4Z1 or CYP4F12 or CYP4X1 or CYP4F8 or CYP2B6 or CYP2F1 or CYP2A13 or CYP2A7 or CYP2A6 or CYP3A7-CYP3A51P
   Evidence: PMID 9694844

102. MAR01198
   6,7-dihydro-12-epi-LTB4 + NADP+ <=> 6,7-dihydro-5-oxo-12-epi-LTB4 + H+ + NADPH  (mitochondria)

103. MAR01201, EC 6.2.1.3
   5-oxo-12(S)-hydroxy-eicosa-(8E,10E,14Z)-trienoyl-CoA + AMP + PPi <=> 6,7-dihydro-5-oxo-12-epi-LTB4 + ATP + CoA  (mitochondria)
   Genes: ACSL4 or ACSBG1 or ACSL3 or ACSBG2 or SLC27A2 or ACSL1 or ACSL6 or ACSL5 or MEIKIN
   Evidence: PMID 9784915
   MetaNetX MNXR103884

104. MAR01195, EC 1.14.14.1
   5-oxo-(6E)-12-epi-LTB4 + H+ + NADPH <=> 6,7-dihydro-5-oxo-12-epi-LTB4 + NADP+  (endoplasmic reticulum)
   Genes: CYP3A43 or CYP2D6 or CYP3A5 or CYP2C18 or CYP2E1 or CYP2J2 or CYP19A1 or CYP1B1 or CYP2C9 or CYP2C8 or CYP1A1 or CYP1A2 or CYP4B1 or CYP2U1 or CYP3A4 or CYP3A7 or CYP2C19 or CYP2S1 or CYP4F11 or CYP4Z1 or CYP4F12 or CYP4X1 or CYP4F8 or CYP2B6 or CYP2F1 or CYP2A13 or CYP2A7 or CYP2A6 or CYP3A7-CYP3A51P
   Evidence: PMID 9694844

105. MAR01202, EC 6.2.1.3
   5-oxo-12(S)-hydroxy-eicosa-(8E,10E,14Z)-trienoyl-CoA + AMP + PPi <=> 6,7-dihydro-5-oxo-12-epi-LTB4 + ATP + CoA  (endoplasmic reticulum)
   Genes: ACSL4 or ACSBG1 or ACSL3 or ACSBG2 or SLC27A2 or ACSL1 or ACSL6 or ACSL5 or MEIKIN
   Evidence: PMID 9784915
   MetaNetX MNXR103884

106. MAR01196, EC 1.14.14.1
   5-oxo-(6E)-12-epi-LTB4 + H+ + NADPH <=> 6,7-dihydro-5-oxo-12-epi-LTB4 + NADP+  (peroxisome)
   Genes: CYP3A43 or CYP2D6 or CYP3A5 or CYP2C18 or CYP2E1 or CYP2J2 or CYP19A1 or CYP1B1 or CYP2C9 or CYP2C8 or CYP1A1 or CYP1A2 or CYP4B1 or CYP2U1 or CYP3A4 or CYP3A7 or CYP2C19 or CYP2S1 or CYP4F11 or CYP4Z1 or CYP4F12 or CYP4X1 or CYP4F8 or CYP2B6 or CYP2F1 or CYP2A13 or CYP2A7 or CYP2A6 or CYP3A7-CYP3A51P
   Evidence: PMID 9694844

107. MAR01199
   6,7-dihydro-12-epi-LTB4 + NADP+ <=> 6,7-dihydro-5-oxo-12-epi-LTB4 + H+ + NADPH  (peroxisome)

108. MAR01203, EC 6.2.1.3
   5-oxo-12(S)-hydroxy-eicosa-(8E,10E,14Z)-trienoyl-CoA + AMP + PPi <=> 6,7-dihydro-5-oxo-12-epi-LTB4 + ATP + CoA  (peroxisome)
   Genes: ACSL4 or ACSBG1 or ACSL3 or ACSBG2 or SLC27A2 or ACSL1 or ACSL6 or ACSL5 or MEIKIN
   Evidence: PMID 9784915
   MetaNetX MNXR103884

109. MAR01204, EC 1.3.3.6
   5-oxo-12(S)-hydroxy-eicosa-(8E,10E,14Z)-trienoyl-CoA + O2 => 5-oxo-12(S)-hydroxy-eicosa-(2E,8E,10E,14Z)-tetraenoyl-CoA + H2O2  (mitochondria)
   Genes: ACOX3 or ACOX1
   Evidence: PMID 7649996
   MetaNetX MNXR103880

110. MAR01206, EC 4.2.1.17
   5-oxo-12(S)-hydroxy-eicosa-(2E,8E,10E,14Z)-tetraenoyl-CoA + H2O => 3(S),12(S)-dihydroxy-5-oxo-eicosa-(8E,10E,14Z)-trienoyl-CoA  (mitochondria)
   Genes: HADHA and EHHADH and ECHS1
   Evidence: PMID 7649996
   MetaNetX MNXR103883

111. MAR01208, EC 1.1.1.35, 1.1.1.211
   3(S),12(S)-dihydroxy-5-oxo-eicosa-(8E,10E,14Z)-trienoyl-CoA + NAD+ => 3,5-dioxo-12(S)-hydroxy-eicosa-(8E,10E,14Z)-trienoyl-CoA + H+ + NADH  (mitochondria)
   Genes: HSD17B10 and HADHA and HADH
   Evidence: PMID 7649996
   MetaNetX MNXR103879

112. MAR01210, EC 2.3.1.16, 1.1.1.211
   3,5-dioxo-12(S)-hydroxy-eicosa-(8E,10E,14Z)-trienoyl-CoA + CoA => 3-oxo-10(S)-hydroxy-octadeca-(6E,8E,12Z)-trienoyl-CoA + acetyl-CoA  (mitochondria)
   Genes: HADHA and HADHB and ACAA2
   Evidence: PMID 7649996
   MetaNetX MNXR103881

113. MAR01212, EC 3.1.2.2
   3-oxo-10(S)-hydroxy-octadeca-(6E,8E,12Z)-trienoyl-CoA + H2O => 3-oxo-10(S)-hydroxy-octadeca-(6E,8E,12Z)-trienoate + CoA + H+  (mitochondria)
   Genes: ACOT7 or ACOT2 or BAAT or ACOT4 or ACOT1 or ACOT6
   Evidence: PMID 11673457
   MetaNetX MNXR103882

114. MAR01205, EC 1.3.3.6
   5-oxo-12(S)-hydroxy-eicosa-(8E,10E,14Z)-trienoyl-CoA + O2 => 5-oxo-12(S)-hydroxy-eicosa-(2E,8E,10E,14Z)-tetraenoyl-CoA + H2O2  (peroxisome)
   Genes: ACOX3 or ACOX1
   Evidence: PMID 7649996
   MetaNetX MNXR103880

115. MAR01207, EC 4.2.1.17
   5-oxo-12(S)-hydroxy-eicosa-(2E,8E,10E,14Z)-tetraenoyl-CoA + H2O => 3(S),12(S)-dihydroxy-5-oxo-eicosa-(8E,10E,14Z)-trienoyl-CoA  (peroxisome)
   Genes: HADHA and EHHADH and ECI1 and ECI2
   Evidence: PMID 7649996
   MetaNetX MNXR103883

116. MAR01209, EC 1.1.1.35, 1.1.1.211
   3(S),12(S)-dihydroxy-5-oxo-eicosa-(8E,10E,14Z)-trienoyl-CoA + NAD+ => 3,5-dioxo-12(S)-hydroxy-eicosa-(8E,10E,14Z)-trienoyl-CoA + H+ + NADH  (peroxisome)
   Genes: ACAA1 and EHHADH and HSD17B4
   Evidence: PMID 7649996
   MetaNetX MNXR103879

117. MAR01211, EC 2.3.1.16
   3,5-dioxo-12(S)-hydroxy-eicosa-(8E,10E,14Z)-trienoyl-CoA + CoA => 3-oxo-10(S)-hydroxy-octadeca-(6E,8E,12Z)-trienoyl-CoA + acetyl-CoA  (peroxisome)
   Genes: ACAA1 and MYO5B
   Evidence: PMID 7649996
   MetaNetX MNXR103881

118. MAR01213, EC 3.1.2.2
   3-oxo-10(S)-hydroxy-octadeca-(6E,8E,12Z)-trienoyl-CoA + H2O => 3-oxo-10(S)-hydroxy-octadeca-(6E,8E,12Z)-trienoate + CoA + H+  (peroxisome)
   Genes: ACOT7 or ACOT2 or BAAT or ACOT4 or ACOT1 or ACOT6
   Evidence: PMID 11673457
   MetaNetX MNXR103882

119. MAR01245, EC 1.1.1.184
   20-COOH-10,11-dihydro-LTB4 + NADP+ => 20-COOH-LTB4 + H+ + NADPH  (mitochondria)
   Genes: DHRS4 or CBR1 or CBR3
   Evidence: PMID 9862787, 8847485
   MetaNetX MNXR103987 Closed in the default model.

120. MAR01247
   20-COOH-LTB4 + CoA + FAD + H2O + NAD+ => 18-COOH-LTB4 + acetyl-CoA + FADH2 + H+ + NADH  (mitochondria)

121. MAR01249, EC 6.2.1.3
   20-COOH-LTB4 + ATP + CoA <=> 20-CoA-20-oxo-LTB4 + AMP + PPi  (mitochondria)
   Genes: ACSL4 or ACSBG1 or ACSL3 or ACSBG2 or SLC27A2 or ACSL1 or ACSL6 or ACSL5 or MEIKIN
   Evidence: PMID 9784915
   MetaNetX MNXR103965

122. MAR01253, EC 1.3.3.6
   20-CoA-20-oxo-LTB4 + O2 => (18E)-20-oxo-20-CoA-LTB4 + H2O2  (mitochondria)
   Genes: ACOX3 or ACOX1
   Evidence: PMID 12054595
   MetaNetX MNXR103964

123. MAR01255, EC 4.2.1.17
   (18E)-20-oxo-20-CoA-LTB4 + H2O => 20-CoA-20-oxo-18r-hydroxy-LTB4  (mitochondria)
   Genes: HADHA and EHHADH and ECHS1
   Evidence: PMID 12054595
   MetaNetX MNXR103966

124. MAR01257, EC 1.1.1.35, 1.1.1.211
   20-CoA-20-oxo-18r-hydroxy-LTB4 + NAD+ => 18,20-dioxo-20-CoA-LTB4 + H+ + NADH  (mitochondria)
   Genes: HSD17B10 and HADHA and HADH
   Evidence: PMID 12054595
   MetaNetX MNXR103967

125. MAR01259, EC 2.3.1.16, 1.1.1.211
   18,20-dioxo-20-CoA-LTB4 + CoA => 18-CoA-18-oxo-dinor-LTB4 + acetyl-CoA  (mitochondria)
   Genes: HADHA and HADHB and ACAA2
   Evidence: PMID 12054595
   MetaNetX MNXR103962

126. MAR01261, EC 3.1.2.2
   18-CoA-18-oxo-dinor-LTB4 + H2O => CoA + H+ + omega-carboxy-trinor-LTB4  (mitochondria)
   Genes: ACOT7 or ACOT2 or BAAT or ACOT4 or ACOT1 or ACOT6
   Evidence: PMID 11673457
   MetaNetX MNXR103963

127. MAR01246, EC 1.1.1.184
   20-COOH-10,11-dihydro-LTB4 + NADP+ => 20-COOH-LTB4 + H+ + NADPH  (peroxisome)
   Genes: DHRS4 or CBR1 or CBR3
   Evidence: PMID 9862787, 8847485
   MetaNetX MNXR103987 Closed in the default model.

128. MAR01251, EC 6.2.1.3
   20-COOH-LTB4 + ATP + CoA <=> 20-CoA-20-oxo-LTB4 + AMP + PPi  (peroxisome)
   Genes: ACSL4 or ACSBG1 or ACSL3 or ACSBG2 or SLC27A2 or ACSL1 or ACSL6 or ACSL5 or MEIKIN
   Evidence: PMID 9784915
   MetaNetX MNXR103965

129. MAR01254, EC 1.3.3.6
   20-CoA-20-oxo-LTB4 + O2 => (18E)-20-oxo-20-CoA-LTB4 + H2O2  (peroxisome)
   Genes: ACOX3 or ACOX1
   Evidence: PMID 12054595
   MetaNetX MNXR103964

130. MAR01256, EC 4.2.1.17
   (18E)-20-oxo-20-CoA-LTB4 + H2O => 20-CoA-20-oxo-18r-hydroxy-LTB4  (peroxisome)
   Genes: HADHA and EHHADH and ECI1 and ECI2
   Evidence: PMID 12054595
   MetaNetX MNXR103966

131. MAR01258, EC 1.1.1.35, 1.1.1.211
   20-CoA-20-oxo-18r-hydroxy-LTB4 + NAD+ => 18,20-dioxo-20-CoA-LTB4 + H+ + NADH  (peroxisome)
   Genes: ACAA1 and EHHADH and HSD17B4
   Evidence: PMID 12054595
   MetaNetX MNXR103967

132. MAR01260, EC 2.3.1.16
   18,20-dioxo-20-CoA-LTB4 + CoA => 18-CoA-18-oxo-dinor-LTB4 + acetyl-CoA  (peroxisome)
   Genes: ACAA1 and MYO5B
   Evidence: PMID 12054595
   MetaNetX MNXR103962

133. MAR01262, EC 3.1.2.2
   18-CoA-18-oxo-dinor-LTB4 + H2O => CoA + H+ + omega-carboxy-trinor-LTB4  (peroxisome)
   Genes: ACOT7 or ACOT2 or BAAT or ACOT4 or ACOT1 or ACOT6
   Evidence: PMID 11673457
   MetaNetX MNXR103963

134. MAR01250, EC 6.2.1.3
   20-COOH-LTB4 + ATP + CoA => 20-CoA-20-oxo-LTB4 + AMP + PPi  (endoplasmic reticulum)
   Genes: ACSL4 or ACSBG1 or ACSL3 or ACSBG2 or SLC27A2 or ACSL1 or ACSL6 or ACSL5 or MEIKIN
   Evidence: PMID 9784915
   MetaNetX MNXR103965 Closed in the default model.

135. MAR01264, EC 6.2.1.3
   10,11-dihydro-LTB4-CoA + AMP + PPi => 10,11-dihydro-LTB4 + ATP + CoA  (mitochondria)
   Genes: ACSL4 or ACSBG1 or ACSL3 or ACSBG2 or SLC27A2 or ACSL1 or ACSL6 or ACSL5 or MEIKIN
   Evidence: PMID 9784915
   MetaNetX MNXR103911 Closed in the default model.

136. MAR01265, EC 6.2.1.3
   10,11-dihydro-LTB4-CoA + AMP + PPi => 10,11-dihydro-LTB4 + ATP + CoA  (endoplasmic reticulum)
   Genes: ACSL4 or ACSBG1 or ACSL3 or ACSBG2 or SLC27A2 or ACSL1 or ACSL6 or ACSL5 or MEIKIN
   Evidence: PMID 9784915
   MetaNetX MNXR103911 Closed in the default model.

137. MAR01235, EC 1.14.13.30
   10,11-dihydro-LTB4 + H+ + NADPH + O2 => 20-OH-10,11-dihydro-LTB4 + H2O + NADP+  (endoplasmic reticulum)
   Genes: CYP4F11 or CYP4F22 or CYP4F2 or CYP4F8 or CYP4F3
   Evidence: PMID 9862787, 8244977
   MetaNetX MNXR103902 Closed in the default model.

138. MAR01237, EC 1.14.13.30
   20-OH-10,11-dihydro-LTB4 + H+ + NADPH + O2 => 10,11-dihydro-20-dihydroxy-LTB4 + H2O + NADP+  (endoplasmic reticulum)
   Genes: CYP4F11 or CYP4F22 or CYP4F2 or CYP4F8 or CYP4F3
   Evidence: PMID 9862787, 8244977
   MetaNetX MNXR103904

139. MAR01239, EC 1.14.13.30
   10,11-dihydro-20-dihydroxy-LTB4 + H+ + NADPH + O2 => 10,11-dihydro-20-trihydroxy-LTB4 + H2O + NADP+  (endoplasmic reticulum)
   Genes: CYP4F11 or CYP4F22 or CYP4F2 or CYP4F8 or CYP4F3
   Evidence: PMID 9862787, 8244977
   MetaNetX MNXR103903

140. MAR01266, EC 6.2.1.3
   10,11-dihydro-LTB4-CoA + AMP + PPi => 10,11-dihydro-LTB4 + ATP + CoA  (peroxisome)
   Genes: ACSL4 or ACSBG1 or ACSL3 or ACSBG2 or SLC27A2 or ACSL1 or ACSL6 or ACSL5 or MEIKIN
   Evidence: PMID 9784915
   MetaNetX MNXR103911 Closed in the default model.

141. MAR01270, EC 1.3.3.6
   10,11-dihydro-LTB4-CoA + O2 => 5(S),12(R)-dihydroxy-eicosa-2,8-trans-6,14-cis-tetraenoyl-CoA + H2O2  (mitochondria)
   Genes: ACOX3 or ACOX1
   Evidence: PMID 11368003, 9862787
   MetaNetX MNXR103909

142. MAR01272, EC 4.2.1.17
   5(S),12(R)-dihydroxy-eicosa-2,8-trans-6,14-cis-tetraenoyl-CoA + H2O => 3(S),5(S),12(R)-trihydroxy-eicosa-8-trans-6,14-cis-trienoyl-CoA  (mitochondria)
   Genes: HADHA and EHHADH and ECHS1
   Evidence: PMID 11368003, 9862787
   MetaNetX MNXR103912

143. MAR01274, EC 1.1.1.35, 1.1.1.211
   3(S),5(S),12(R)-trihydroxy-eicosa-8-trans-6,14-cis-trienoyl-CoA + NAD+ => 3-oxo-5(S),12(R)-dihydroxy-eicosa-8-trans-6,14-cis-trienoyl-CoA + H+ + NADH  (mitochondria)
   Genes: HSD17B10 and HADHA and HADH
   Evidence: PMID 11368003, 9862787
   MetaNetX MNXR103913

144. MAR01276, EC 2.3.1.16, 1.1.1.211
   3-oxo-5(S),12(R)-dihydroxy-eicosa-8-trans-6,14-cis-trienoyl-CoA + CoA => 3(S),10(R)-OH-octadeca-6-trans-4,12-cis-trienoyl-CoA + acetyl-CoA  (mitochondria)
   Genes: HADHA and HADHB and ACAA2
   Evidence: PMID 9862787, 11368003
   MetaNetX MNXR103907

145. MAR01278, EC 3.1.2.2
   3(S),10(R)-OH-octadeca-6-trans-4,12-cis-trienoyl-CoA + H2O => 3(S),10(R)-OH-octadeca-6-trans-4,12-cis-trienoate + CoA + H+  (mitochondria)
   Genes: ACOT7 or ACOT2 or BAAT or ACOT4 or ACOT1 or ACOT6
   Evidence: PMID 11673457
   MetaNetX MNXR103908

146. MAR01271, EC 1.3.3.6
   10,11-dihydro-LTB4-CoA + O2 => 5(S),12(R)-dihydroxy-eicosa-2,8-trans-6,14-cis-tetraenoyl-CoA + H2O2  (peroxisome)
   Genes: ACOX3 or ACOX1
   Evidence: PMID 11368003, 9862787
   MetaNetX MNXR103909

147. MAR01273, EC 4.2.1.17
   5(S),12(R)-dihydroxy-eicosa-2,8-trans-6,14-cis-tetraenoyl-CoA + H2O => 3(S),5(S),12(R)-trihydroxy-eicosa-8-trans-6,14-cis-trienoyl-CoA  (peroxisome)
   Genes: HADHA and EHHADH and ECI1 and ECI2
   Evidence: PMID 11368003, 9862787
   MetaNetX MNXR103912

148. MAR01275, EC 1.1.1.35, 1.1.1.211
   3(S),5(S),12(R)-trihydroxy-eicosa-8-trans-6,14-cis-trienoyl-CoA + NAD+ => 3-oxo-5(S),12(R)-dihydroxy-eicosa-8-trans-6,14-cis-trienoyl-CoA + H+ + NADH  (peroxisome)
   Genes: ACAA1 and EHHADH and HSD17B4
   Evidence: PMID 11368003, 9862787
   MetaNetX MNXR103913

149. MAR01277, EC 2.3.1.16
   3-oxo-5(S),12(R)-dihydroxy-eicosa-8-trans-6,14-cis-trienoyl-CoA + CoA => 3(S),10(R)-OH-octadeca-6-trans-4,12-cis-trienoyl-CoA + acetyl-CoA  (peroxisome)
   Genes: ACAA1 and MYO5B
   Evidence: PMID 9862787, 11368003
   MetaNetX MNXR103907

150. MAR01279, EC 3.1.2.2
   3(S),10(R)-OH-octadeca-6-trans-4,12-cis-trienoyl-CoA + H2O => 3(S),10(R)-OH-octadeca-6-trans-4,12-cis-trienoate + CoA + H+  (peroxisome)
   Genes: ACOT7 or ACOT2 or BAAT or ACOT4 or ACOT1 or ACOT6
   Evidence: PMID 11673457
   MetaNetX MNXR103908

151. MAR01280, EC 1.1.1.184
   10,11-dihydro-12-epi-LTB4 + NADP+ => 10,11-dihydro-12-oxo-LTB4 + H+ + NADPH  (cytosol)
   Genes: DHRS4 or CBR1 or CBR3 Closed in the default model.

152. MAR01281, EC 1.1.1.184
   10,11-dihydro-12-epi-LTB4 + NADP+ => 10,11-dihydro-12-oxo-LTB4 + H+ + NADPH  (mitochondria)
   Genes: DHRS4 or CBR1 or CBR3 Closed in the default model.

153. MAR01287, EC 1.14.13.34
   H+ + leukotriene E4 + NADPH + O2 => 20-hydroxy-LTE4 + H2O + NADP+  (peroxisome)
   Evidence: PMID 12054595
   KEGG R04256; MetaNetX MNXR103956, MNXR108763

154. MAR01288, EC 1.1.1.1
   20-hydroxy-LTE4 + NAD+ => 20-oxo-LTE4 + H+ + NADH  (peroxisome)
   Genes: ADHFE1 or ADH6 or ADH1A or ADH7 or ADH1B or ADH5 or ADH4 or ADH1C
   Evidence: PMID 12054595
   MetaNetX MNXR103957

155. MAR01289, EC 1.2.1.3
   20-oxo-LTE4 + H2O + NAD+ => 20-COOH-LTE4 + 2 H+ + NADH  (peroxisome)
   Genes: ALDH3A2 or ALDH2 or ALDH1B1 or ALDH9A1 or ALDH7A1
   Evidence: PMID 12054595
   MetaNetX MNXR103958

156. MAR01290, EC 6.2.1.3
   20-COOH-LTE4-CoA + AMP + PPi <=> 20-COOH-LTE4 + ATP + CoA  (peroxisome)
   Genes: ACSL4 or ACSBG1 or ACSL3 or ACSBG2 or SLC27A2 or ACSL1 or ACSL6 or ACSL5 or MEIKIN
   Evidence: PMID 9784915
   MetaNetX MNXR103979

157. MAR01291, EC 1.3.3.6
   20-COOH-LTE4-CoA + O2 => (18E)-20-oxo-20-CoA-LTE4 + H2O2  (peroxisome)
   Genes: ACOX3 or ACOX1
   Evidence: PMID 12054595
   MetaNetX MNXR103978

158. MAR01292, EC 4.2.1.17
   (18E)-20-oxo-20-CoA-LTE4 + H2O => 18(R)-hydroxy-20-oxo-20-CoA-LTE4  (peroxisome)
   Genes: HADHA and EHHADH and ECI1 and ECI2
   Evidence: PMID 12054595
   MetaNetX MNXR103980

159. MAR01293, EC 1.1.1.35, 1.1.1.211
   18(R)-hydroxy-20-oxo-20-CoA-LTE4 + NAD+ => 20-COOH-18-oxo-LTE4-CoA + H+ + NADH  (peroxisome)
   Genes: ACAA1 and EHHADH and HSD17B4
   Evidence: PMID 12054595, 12054595
   MetaNetX MNXR103974

160. MAR01294, EC 2.3.1.16
   20-COOH-18-oxo-LTE4-CoA + CoA => acetyl-CoA + omega-COOH-dinor-LTE4-CoA  (peroxisome)
   Genes: ACAA1 and MYO5B
   Evidence: PMID 12054595
   MetaNetX MNXR103977

161. MAR01295, EC 3.1.2.2
   18-COOH-LTE4 + CoA + H+ <=> H2O + omega-COOH-dinor-LTE4-CoA  (peroxisome)
   Genes: ACOT7 or ACOT2 or BAAT or ACOT4 or ACOT1 or ACOT6
   Evidence: PMID 11673457
   MetaNetX MNXR103976

162. MAR01296, EC 1.3.3.6
   O2 + omega-COOH-dinor-LTE4-CoA => 18-COOH-(16E)-dinor-LTE5-CoA + H2O2  (peroxisome)
   Genes: ACAA1 or ACOX3 or ACOX1 or ACOX2
   Evidence: PMID 12054595
   MetaNetX MNXR103981

163. MAR01297, EC 1.3.1.34
   18-COOH-(15E)-dinor-LTE4-CoA + NADP+ <=> 18-COOH-(16E)-dinor-LTE5-CoA + H+ + NADPH  (peroxisome)
   Genes: DECR1 or DECR2
   Evidence: PMID 12054595
   MetaNetX MNXR103982

164. MAR01298, EC 5.3.3.8
   16e-18-oxo-18-CoA-dinor-LTE4 <=> 18-COOH-(15E)-dinor-LTE4-CoA  (peroxisome)
   Genes: HADHA and EHHADH and ECI1 and ECI2
   Evidence: PMID 12054595

165. MAR01299, EC 4.2.1.17
   16e-18-oxo-18-CoA-dinor-LTE4 + H2O => 16(S)-hydroxy-18-oxo-18-CoA-LTE4  (peroxisome)
   Genes: HADHA and EHHADH and ECI1 and ECI2
   Evidence: PMID 12054595
   MetaNetX MNXR103983

166. MAR01300, EC 1.1.1.35, 1.1.1.211
   16(S)-hydroxy-18-oxo-18-CoA-LTE4 + NAD+ => 16,18-oxo-18-CoA-dinor-LTE4 + H+ + NADH  (peroxisome)
   Genes: ACAA1 and EHHADH and HSD17B4
   Evidence: PMID 12054595, 12054595
   MetaNetX MNXR103975

167. MAR01301, EC 2.3.1.16
   16e-18-oxo-18-CoA-dinor-LTE4 + CoA + H2O => acetyl-CoA + 5 H+ + omega-COOH-tetranor-LTE3-CoA  (peroxisome)
   Genes: ACAA1 and MYO5B

168. MAR01303, EC 1.3.3.6
   3 H+ + O2 + omega-COOH-tetranor-LTE3-CoA => (13E)-tetranor-16-oxo-16-CoA-LTE4 + H2O2  (peroxisome)
   Genes: ACOX3 or ACOX1

169. MAR01304, EC 3.1.2.2
   (13E)-tetranor-16-oxo-16-CoA-LTE4 + H2O => (13E)-tetranor-16-carboxy-LTE4 + CoA + H+  (peroxisome)
   Genes: ACOT7 or ACOT2 or BAAT or ACOT4 or ACOT1 or ACOT6
   Evidence: PMID 11673457
   MetaNetX MNXR103984

Subsystem: Leukotriene metabolism